Cardiolipin Biosynthesis CL(i-12:0/i-14:0/a-13:0/i-16:0)[rac] (SMP0390155)

Organism: Homo sapiens
Category: Metabolite Pathway / Metabolic

Summary
Cardiolipin (CL) is an important component of the inner mitochondrial membrane where it constitutes about 20% of the total lipid composition. It is essential for the optimal function of numerous enzymes that are involved in mitochondrial energy metabolism (Wikipedia). Cardiolipin biosynthesis occurs mainly in the mitochondria, but there also exists an alternative synthesis route for CDP-diacylglycerol that takes place in the endoplasmic reticulum. This second route may supplement this pathway. All membrane-localized enzymes are coloured dark green in the image. First, dihydroxyacetone phosphate (or glycerone phosphate) from glycolysis is used by the cytosolic enzyme glycerol-3-phosphate dehydrogenase [NAD(+)] to synthesize sn-glycerol 3-phosphate. Second, the mitochondrial outer membrane enzyme glycerol-3-phosphate acyltransferase esterifies an acyl-group to the sn-1 position of sn-glycerol 3-phosphate to form 1-acyl-sn-glycerol 3-phosphate (lysophosphatidic acid or LPA). Third, the enzyme 1-acyl-sn-glycerol-3-phosphate acyltransferase converts LPA into phosphatidic acid (PA or 1,2-diacyl-sn-glycerol 3-phosphate) by esterifying an acyl-group to the sn-2 position of the glycerol backbone. PA is then transferred to the inner mitochondrial membrane to continue cardiolipin synthesis. Fourth, magnesium-dependent phosphatidate cytidylyltransferase catalyzes the conversion of PA into CDP-diacylglycerol. Fifth, CDP-diacylglycerol--glycerol-3-phosphate 3-phosphatidyltransferase synthesizes phosphatidylglycerophosphate (PGP). Sixth, phosphatidylglycerophosphatase and protein-tyrosine phosphatase dephosphorylates PGP to form phosphatidylglycerol (PG). Last, cardiolipin synthase catalyzes the synthesis of cardiolipin by transferring a phosphatidyl group from a second CDP-diacylglycerol to PG. It requires a divalent metal cation cofactor.

Proteins
Glycerol-3-phosphate dehydrogenase [NAD(+)], cytoplasmic (GPD1, P21695); 1-Acyl-sn-glycerol-3-phosphate acyltransferase epsilon (AGPAT5, Q9NUQ2); Phosphatidate cytidylyltransferase 2 (CDS2, O95674); CDP-diacylglycerol--glycerol-3-phosphate 3-phosphatidyltransferase, mitochondrial (PGS1, Q32NB8); Phosphatidylglycerophosphatase and protein-tyrosine phosphatase 1 (PTPMT1, Q8WUK0); Cardiolipin synthase (CRLS1, Q9UJA2); Glycerol-3-phosphate acyltransferase

Genes in the diagram
GPAM

Metabolites
CDP-DG(a-13:0/i-16:0); CDP-DG(i-12:0/i-14:0); Coenzyme A; Cytidine monophosphate; Cytidine triphosphate; Dihydroxyacetone phosphate; Glycerol 3-phosphate; Hydrogen Ion; Isododecanoyl-CoA; Isotetradecanoyl-CoA; LysoPA(i-12:0/0:0); NAD; NADH; PA(i-12:0/i-14:0); PG(16:0/16:0); PGP(i-12:0/i-14:0); Phosphate; Pyrophosphate; Water

Reactions among these elements
1. Dihydroxyacetone phosphate + NADH => Glycerol 3-phosphate + NAD; enzyme: Glycerol-3-phosphate dehydrogenase [NAD(+)], cytoplasmic (GPD1)
2. Isododecanoyl-CoA + Glycerol 3-phosphate => Coenzyme A + LysoPA(i-12:0/0:0); enzyme: Glycerol-3-phosphate acyltransferase (GPAM)
3. LysoPA(i-12:0/0:0) + Isotetradecanoyl-CoA => PA(i-12:0/i-14:0) + Coenzyme A; enzyme: 1-Acyl-sn-glycerol-3-phosphate acyltransferase epsilon (AGPAT5)
4. Cytidine triphosphate + PA(i-12:0/i-14:0) => Pyrophosphate + CDP-DG(i-12:0/i-14:0); enzyme: Phosphatidate cytidylyltransferase 2 (CDS2)
5. CDP-DG(i-12:0/i-14:0) + Glycerol 3-phosphate => PGP(i-12:0/i-14:0) + Cytidine monophosphate; enzyme: CDP-diacylglycerol--glycerol-3-phosphate 3-phosphatidyltransferase, mitochondrial (PGS1)

References
PMID 16678169, PMID 21173190, PMID 22409430, PMID 16460752, PMID 24549054, PMID 7772607, PMID 14702039, PMID 17974005